bin2.mdl (vicru93/Community-scale-metabolic-modelling-in-AD): Transport, extracellular
Organism: an organism or community that the file does not name
11 reactions and 19 genes.
The model file names no subsystems; reactions are grouped by the subsystem or pathway that their identifiers have in BiGG, VMH, KEGG or MetaCyc, so a group may be only a fragment of its pathway.

1. Transport of succinate, extracellular, EC 2.A.56.-.-
   Succinate [extracellular space] + H+ [extracellular space] ⇌ Succinate [cytosol] + H+ [cytosol]
   Genes: bin2_IDBA_re-assembly_contigs.fa_assembly.RAST.CDS.968 and bin2_IDBA_re-assembly_contigs.fa_assembly.RAST.CDS.968_mRNA

2. Na+/Proline-L symporter
   L-Proline [extracellular space] + Na+ [extracellular space] ⇌ L-Proline [cytosol] + Na+ [cytosol]
   Genes: bin2_IDBA_re-assembly_contigs.fa_assembly.RAST.CDS.1361

3. potassium irreversible transport via proton symporter, EC 2.A.37.-.-
   H+ [extracellular space] + K+ [extracellular space] ⇌ H+ [cytosol] + K+ [cytosol]
   Genes: (bin2_IDBA_re-assembly_contigs.fa_assembly.RAST.CDS.990_mRNA and bin2_IDBA_re-assembly_contigs.fa_assembly.RAST.CDS.990 and bin2_IDBA_re-assembly_contigs.fa_assembly.RAST.CDS.25 and bin2_IDBA_re-assembly_contigs.fa_assembly.RAST.CDS.25_mRNA) or (bin2_IDBA_re-assembly_contigs.fa_assembly.RAST.CDS.989 and bin2_IDBA_re-assembly_contigs.fa_assembly.RAST.CDS.989_mRNA)

4. Proton sodium antiport
   H+ [cytosol] + Na+ [extracellular space] ⇌ H+ [extracellular space] + Na+ [cytosol]
   Genes: (bin2_IDBA_re-assembly_contigs.fa_assembly.RAST.CDS.1202 and bin2_IDBA_re-assembly_contigs.fa_assembly.RAST.CDS.1202_mRNA) or (bin2_IDBA_re-assembly_contigs.fa_assembly.RAST.CDS.359 and bin2_IDBA_re-assembly_contigs.fa_assembly.RAST.CDS.359_mRNA and bin2_IDBA_re-assembly_contigs.fa_assembly.RAST.CDS.1278_mRNA and bin2_IDBA_re-assembly_contigs.fa_assembly.RAST.CDS.1778_mRNA and bin2_IDBA_re-assembly_contigs.fa_assembly.RAST.CDS.1278 and bin2_IDBA_re-assembly_contigs.fa_assembly.RAST.CDS.1778)

5. Uracil permease, EC 2.A.40.-.-
   H+ [extracellular space] + Uracil [extracellular space] ⇌ H+ [cytosol] + Uracil [cytosol]
   Genes: bin2_IDBA_re-assembly_contigs.fa_assembly.RAST.CDS.2785_mRNA and bin2_IDBA_re-assembly_contigs.fa_assembly.RAST.CDS.2785

6. ethanol transport via diffusion (extracellular to periplasm)
   Ethanol [cytosol] ⇌ Ethanol [extracellular space]

7. sulfite transport via diffusion (extracellular to periplasm)
   Sulfite [cytosol] ⇌ Sulfite [extracellular space]

8. calcium transport in/out via proton antiporter, EC 2.A.19.-.-
   Ca2+ [extracellular space] + H+ [cytosol] → Ca2+ [cytosol] + H+ [extracellular space]

9. Thiamine transporter
   H+ [extracellular space] + Thiamin [extracellular space] → H+ [cytosol] + Thiamin [cytosol]

10. NADP transporter
   NADP [extracellular space] → NADP [cytosol]

11. Cobalt-ABC transport
   H2O [cytosol] + ATP [cytosol] + Co2+ [extracellular space] → ADP [cytosol] + Phosphate [cytosol] + H+ [cytosol] + Co2+ [cytosol]

Genes: bin2_IDBA_re-assembly_contigs.fa_assembly.RAST.CDS.968, bin2_IDBA_re-assembly_contigs.fa_assembly.RAST.CDS.968_mRNA, bin2_IDBA_re-assembly_contigs.fa_assembly.RAST.CDS.1361, bin2_IDBA_re-assembly_contigs.fa_assembly.RAST.CDS.990_mRNA, bin2_IDBA_re-assembly_contigs.fa_assembly.RAST.CDS.990, bin2_IDBA_re-assembly_contigs.fa_assembly.RAST.CDS.25, bin2_IDBA_re-assembly_contigs.fa_assembly.RAST.CDS.25_mRNA, bin2_IDBA_re-assembly_contigs.fa_assembly.RAST.CDS.989, bin2_IDBA_re-assembly_contigs.fa_assembly.RAST.CDS.989_mRNA, bin2_IDBA_re-assembly_contigs.fa_assembly.RAST.CDS.1202, bin2_IDBA_re-assembly_contigs.fa_assembly.RAST.CDS.1202_mRNA, bin2_IDBA_re-assembly_contigs.fa_assembly.RAST.CDS.359, bin2_IDBA_re-assembly_contigs.fa_assembly.RAST.CDS.359_mRNA, bin2_IDBA_re-assembly_contigs.fa_assembly.RAST.CDS.1278_mRNA, bin2_IDBA_re-assembly_contigs.fa_assembly.RAST.CDS.1778_mRNA, bin2_IDBA_re-assembly_contigs.fa_assembly.RAST.CDS.1278, bin2_IDBA_re-assembly_contigs.fa_assembly.RAST.CDS.1778, bin2_IDBA_re-assembly_contigs.fa_assembly.RAST.CDS.2785_mRNA, bin2_IDBA_re-assembly_contigs.fa_assembly.RAST.CDS.2785